Organism: Escherichia coli K-12 MG1655
Source: ECMDB

Reactions of these enzymes among the pathway's metabolites
1. Dihydroxyacetone phosphate + Hydrogen Ion + NADPH => NADP + Glycerol 3-phosphate; enzyme: Glycerol-3-phosphate dehydrogenase [NAD(P)+] (gpsA)
2. DG(10:0/19:1(9Z)/0:0) + Hydrogen Ion + Cytidine triphosphate => CDP-DG(10:0/19:1(9Z)) + Pyrophosphate; enzyme: Phosphatidate cytidylyltransferase (cdsA)

Proteins
1-acyl-sn-glycerol-3-phosphate acyltransferase (plsC, b3018, P26647); Acyl carrier protein (acpP, b1094, P0A6A8); CDP-diacylglycerol--serine O-phosphatidyltransferase (pssA, b2585, P23830); Glycerol-3-phosphate acyltransferase (plsB, b4041, P0A7A7); Glycerol-3-phosphate dehydrogenase [NAD(P)+] (gpsA, b3608, P0A6S7); Phosphatidate cytidylyltransferase (cdsA, b0175, P0ABG1); Phosphatidylserine decarboxylase proenzyme (psd, b4160, P0A8K1)

Metabolites
CDP-DG(10:0/19:1(9Z)); Carbon dioxide; Coenzyme A; Cytidine monophosphate; Cytidine triphosphate; DG(10:0/19:1(9Z)/0:0); DG(19:1(9Z)/18:1(9Z)/0:0); Dihydroxyacetone phosphate; Glycerol 3-phosphate; Hydrogen ion; L-Serine; LPA(18:1(9Z)/0:0); NADP; NADPH; Octadecenoyl-CoA (N-C18:1CoA); PE(10:0/19:1(12Z)); PS(10:0(3-OH)/19:0cycv8c); Pyrophosphate; Stearoyl-CoA

Pathway: phospholipid biosynthesis CDP-DG(10:0/19:1(9Z)) III (PW001830)